One subsystem of Suppl1_candida_albicans_GSMM (mohammadmirhakkak/Calbicans_LRhamnosus_EpithelialCells_Interaction), a genome-scale metabolic model of an organism or community that the file does not name: 6 reactions.
The model file names no subsystems; reactions are grouped by the subsystem or pathway that their identifiers have in BiGG, VMH, KEGG or MetaCyc, so a group may be only a fragment of its pathway.

- UDP-D-galactose + myo-inositol <=> UDP + alpha-D-galactosyl-(1->3)-1D-myo-inositol in the cytosol. UDP-alpha-D-galactose:myo-inositol 3-alpha-D-galactosyltransferase;; UDP-galactose:myo-inositol 1-alpha-D-galactosyltransferase, no gene assigned.
- H2O + Galactan <=> 2 B00001 + 2 D-galactose in the cytosol. Galactan galactohydrolase, no gene assigned.
- NADH + D-galactose => NAD(+) + galactitol in the cytosol. galactitol:NAD+ 1-oxidoreductase, no gene assigned.
- H2O + stachyose => D-fructose + manninotriose in the cytosol. Stachyose fructohydrolase, no gene assigned.
- ATP + D-Tagatose <=> ADP + D-tagatofuranose 6-phosphate in the cytosol. ATP:D-tagatose 6-phosphotransferase, no gene assigned.
- ATP + D-tagatofuranose 6-phosphate => ADP + D-tagatofuranose 1,6-bisphosphate in the cytosol. ATP:D-tagatose-6-phosphate 1-phosphotransferase, no gene assigned.

Subsystem: Galactose metabolism